One subsystem of Lactobacillus acidophilus strain WG-LB-IV (Tjmoutinho/Lactobacillus), a genome-scale metabolic model of Lactobacillus acidophilus: 7 reactions and 4 genes.
The model file names no subsystems; reactions are grouped by the subsystem or pathway that their identifiers have in BiGG, VMH, KEGG or MetaCyc, so a group may be only a fragment of its pathway.

1. UDP-N-acetylmuramoyl-L-alanyl-D-glutamate:L-lysine gamma-ligase (ADP-forming), EC 6.3.2.7
   ATP + L-Lysine + UDP-N-acetylmuramoyl-L-alanyl-D-glutamate <=> ADP + Phosphate + H+ + UDP-N-acetylmuramoyl-L-alanyl-D-glutamyl-L-lysine  (cytosol)
   Genes: 1579__SBML_DOT&SBML_DOT__peg_._1463

2. Undecaprenyl-diphosphate phosphohydrolase, EC 3.6.1.27
   H2O + Bactoprenyl diphosphate => Phosphate + 2 H+ + Undecaprenylphosphate  (cytosol)

3. UDPMurAc(oyl-L-Ala-D-gamma-Glu-L-Lys-D-Ala-D-Ala):undecaprenyl-phosphate phospho-N-acetylmuramoyl-pentapeptide-transferase, EC 2.7.8.13
   Undecaprenylphosphate + UDPMurAc(oyl-L-Ala-D-gamma-Glu-L-Lys-D-Ala-D-Ala) <=> UMP + MurAc(oyl-L-Ala-D-gamma-Glu-L-Lys-D-Ala-D-Ala)-diphospho- undecaprenol  (cytosol)
   Genes: 1579__SBML_DOT&SBML_DOT__peg_._423

4. UDP-N-acetylmuramoyl-L-alanyl-gamma-D-glutamyl-meso-2,6-diaminopimeloyl-D-alanyl-D-alanine:undecaprenyl-phosphate phospho-N-acetylmuramoyl-pentapeptide-transferase, EC 2.7.8.13
   Undecaprenylphosphate + UDP-N-acetylmuramoyl-L-alanyl-D-glutamyl-6-carboxy-L-lysyl-D-alanyl- D-alanine <=> UMP + Undecaprenyl-diphospho-N-acetylmuramoyl-L-alanyl-D-glutamyl-meso-2-6-diaminopimeloyl-D-alanyl-D-alanine  (cytosol)
   Genes: 1579__SBML_DOT&SBML_DOT__peg_._423

5. UDP-N-acetyl-D-glucosamine:undecaprenyl-diphospho-N-acetylmuramoyl-L-alanyl-gamma-D-glutamyl-meso-2,6-diaminopimeloyl-D-alanyl-D-alanine 4-beta-N-acetylglucosaminlytransferase, EC 2.4.1.227
   UDP-N-acetylglucosamine + Undecaprenyl-diphospho-N-acetylmuramoyl-L-alanyl-D-glutamyl-meso-2-6-diaminopimeloyl-D-alanyl-D-alanine <=> UDP + Undecaprenyl-diphospho-N-acetylmuramoyl--N-acetylglucosamine-L-ala-D-glu-meso-2-6-diaminopimeloyl-D-ala-D-ala  (cytosol)
   Genes: 1579__SBML_DOT&SBML_DOT__peg_._425

6. UDP-N-acetyl-D-glucosamine:N-acetyl-alpha-D-muramyl(oyl-L-Ala-gamma-D-Glu-L-Lys-D-Ala-D-Ala)-diphosphoundecaprenol 4-beta-N-acetylglucosaminlytransferase, EC 2.4.1.227
   UDP-N-acetylglucosamine + MurAc(oyl-L-Ala-D-gamma-Glu-L-Lys-D-Ala-D-Ala)-diphospho- undecaprenol <=> UDP + Undecaprenyl-diphospho-N-acetylmuramoyl-(N-acetylglucosamine)-L-alanyl-gamma-D-glutamyl-L-lysyl-D-alanyl-D-alanine  (cytosol)
   Genes: 1579__SBML_DOT&SBML_DOT__peg_._425

7. Undecaprenyl-diphospho-N-acetylmuramoyl-(N-acetylglucosamine)-L-alanyl-gamma-D-glutamyl-L-lysyl-D-alanyl-D-alanine:ammonia ligase (ADP-forming), EC 6.3.5.-
   ATP + NH3 + Undecaprenyl-diphospho-N-acetylmuramoyl-(N-acetylglucosamine)-L-alanyl-gamma-D-glutamyl-L-lysyl-D-alanyl-D-alanine => ADP + Phosphate + H+ + Undecaprenyl-diphospho-N-acetylmuramoyl-(N-acetylglucosamine)-L-alanyl-D-isoglutaminyl-L-lysyl-D-alanyl-D-alanine  (cytosol)
   Genes: 1579__SBML_DOT&SBML_DOT__peg_._705

Subsystem: Peptidoglycan biosynthesis